refData_noConstraints (opencobra/cobratoolbox): Keratan sulfate degradation
Organism: Homo sapiens
75 reactions and 11 genes.

1. alpha-fucosidase, extracellular (FUCASE2e), EC 3.2.1.51
   Water + keratan sulfate I -> L-fucose + keratan sulfate I, degradation product 1  (extracellular space)
   Genes: FUCA2
   Evidence: PMID 10460218, 11389735, 12604617, 2317201

2. alpha-fucosidase, lysosomal (FUCASE2ly), EC 3.2.1.51
   Water + keratan sulfate I -> L-fucose + keratan sulfate I, degradation product 1  (lysosome)
   Genes: FUCA1
   Evidence: PMID 11870229, 1769200, 2803312, 2983333

3. glycosylasparaginase, lysosomal (GASNASE3ly), EC 3.5.1.26
   Water + keratan sulfate I, degradation product 1 -> protein-linked asparagine residue (N-glycosylation site) + keratan sulfate I, degradation product 2  (lysosome)
   Genes: AGA
   Evidence: PMID 1703489, 2401370, 8002961

4. endo-beta-N-acetylglucosaminidase, lysosomal (ENGASE3ly), EC 3.2.1.96
   Water + keratan sulfate I, degradation product 2 -> N-acetyl-D-glucosamine + keratan sulfate I, degradation product 3  (lysosome)

5. sialidase, lysosomal (SIAASE2ly), EC 3.2.1.18
   Water + keratan sulfate I, degradation product 3 -> N-acetylneuraminate + keratan sulfate I, degradation product 4  (lysosome)
   Genes: (CTSA) and (GLB1) and (GALNS) and (NEU1)
   Evidence: PMID 11550799, 1755850, 1794986, 1953646, 2111707, 3143362, 39554, 7213753, 7575473, 8985184, 9020182, 9054950

6. galactose-6-sulfate sulfatase, lysosomal (S6TASE10ly), EC 3.1.6.4
   Water + keratan sulfate I, degradation product 4 <-> proton + sulfate + keratan sulfate I, degradation product 5  (lysosome)
   Genes: (CTSA) and (GLB1) and (GALNS) and (NEU1)
   Evidence: PMID 11550799, 1755850, 1794986, 1953646, 2111707, 3143362, 39554, 7213753, 7575473, 8985184, 9020182, 9054950

7. beta-galactosidase, lysosomal (GALASE3ly), EC 3.2.1.23
   2 Water + keratan sulfate I, degradation product 5 -> 2 D-Galactose + keratan sulfate I, degradation product 6  (lysosome)
   Genes: (CTSA) and (GLB1) and (GALNS) and (NEU1) or (CTSA) and (GLB1)
   Evidence: PMID 11550799, 1755850, 1794986, 1953646, 2111707, 3143362, 39554, 7213753, 7575473, 8985184, 9020182, 9054950

8. beta-N-acetylhexosaminidase A, lysosomal (NACHEXA9ly)
   3 Water + keratan sulfate I, degradation product 6 -> proton + 2 N-acetyl-D-glucosamine + sulfate + keratan sulfate I, degradation product 8  (lysosome)
   Genes: (HEXA) or (HEXA and HEXB)
   Evidence: PMID 10336991, 11707436, 12706724, 8993162
   Note: Note that this reaction is specific to beta-N-acetylhexosaminidase A and cannot be catalyzed by beta-N-acetylhexosaminidase B (or presumably beta-N-acetylhexosaminidase S). This is also a lumped reaction, representing the cleavage of GalNAc4S or GalNAc6S and N-acetylgalactosamine 4-sulfatase or 6-sulfatase. NCD

9. beta-galactosidase, lysosomal (GALASE4ly), EC 3.2.1.23
   Water + keratan sulfate I, degradation product 8 -> D-Galactose + keratan sulfate I, degradation product 9  (lysosome)
   Genes: (CTSA) and (GLB1) and (GALNS) and (NEU1) or (CTSA) and (GLB1)
   Evidence: PMID 11550799, 1755850, 1794986, 1953646, 2111707, 3143362, 39554, 7213753, 7575473, 8985184, 9020182, 9054950

10. beta-N-acetylhexosaminidase A, lysosomal (NACHEXA10ly)
   2 Water + keratan sulfate I, degradation product 9 -> proton + N-acetyl-D-glucosamine + sulfate + keratan sulfate I, degradation product 11  (lysosome)
   Genes: (HEXA) or (HEXA and HEXB)
   Evidence: PMID 10336991, 11707436, 12706724, 8993162
   Note: Note that this reaction is specific to beta-N-acetylhexosaminidase A and cannot be catalyzed by beta-N-acetylhexosaminidase B (or presumably beta-N-acetylhexosaminidase S). This is also a lumped reaction, representing the cleavage of GalNAc4S or GalNAc6S and N-acetylgalactosamine 4-sulfatase or 6-sulfatase. NCD

11. beta-galactosidase, lysosomal (GALASE5ly), EC 3.2.1.23
   Water + keratan sulfate I, degradation product 11 -> D-Galactose + keratan sulfate I, degradation product 12  (lysosome)
   Genes: (CTSA) and (GLB1) and (GALNS) and (NEU1) or (CTSA) and (GLB1)
   Evidence: PMID 11550799, 1755850, 1794986, 1953646, 2111707, 3143362, 39554, 7213753, 7575473, 8985184, 9020182, 9054950

12. beta-N-acetylhexosaminidase A, lysosomal (NACHEXA11ly)
   2 Water + keratan sulfate I, degradation product 12 -> proton + N-acetyl-D-glucosamine + sulfate + keratan sulfate I, degradation product 14  (lysosome)
   Genes: (HEXA) or (HEXA and HEXB)
   Evidence: PMID 10336991, 11707436, 12706724, 8993162
   Note: Note that this reaction is specific to beta-N-acetylhexosaminidase A and cannot be catalyzed by beta-N-acetylhexosaminidase B (or presumably beta-N-acetylhexosaminidase S). This is also a lumped reaction, representing the cleavage of GalNAc4S or GalNAc6S and N-acetylgalactosamine 4-sulfatase or 6-sulfatase. NCD

13. beta-galactosidase, lysosomal (GALASE6ly), EC 3.2.1.23
   Water + keratan sulfate I, degradation product 14 -> D-Galactose + keratan sulfate I, degradation product 15  (lysosome)
   Genes: (CTSA) and (GLB1) and (GALNS) and (NEU1) or (CTSA) and (GLB1)
   Evidence: PMID 11550799, 1755850, 1794986, 1953646, 2111707, 3143362, 39554, 7213753, 7575473, 8985184, 9020182, 9054950

14. beta-N-acetylhexosaminidase A, lysosomal (NACHEXA12ly)
   2 Water + keratan sulfate I, degradation product 15 -> proton + N-acetyl-D-glucosamine + sulfate + keratan sulfate I, degradation product 17  (lysosome)
   Genes: (HEXA) or (HEXA and HEXB)
   Evidence: PMID 10336991, 11707436, 12706724, 8993162
   Note: Note that this reaction is specific to beta-N-acetylhexosaminidase A and cannot be catalyzed by beta-N-acetylhexosaminidase B (or presumably beta-N-acetylhexosaminidase S). This is also a lumped reaction, representing the cleavage of GalNAc4S or GalNAc6S and N-acetylgalactosamine 4-sulfatase or 6-sulfatase. NCD

15. beta-galactosidase, lysosomal (GALASE7ly), EC 3.2.1.23
   Water + keratan sulfate I, degradation product 17 -> D-Galactose + keratan sulfate I, degradation product 18  (lysosome)
   Genes: (CTSA) and (GLB1) and (GALNS) and (NEU1) or (CTSA) and (GLB1)
   Evidence: PMID 11550799, 1755850, 1794986, 1953646, 2111707, 3143362, 39554, 7213753, 7575473, 8985184, 9020182, 9054950

16. beta-N-acetylhexosaminidase A, lysosomal (NACHEXA13ly)
   2 Water + keratan sulfate I, degradation product 18 -> proton + N-acetyl-D-glucosamine + sulfate + keratan sulfate I, degradation product 20  (lysosome)
   Genes: (HEXA) or (HEXA and HEXB)
   Evidence: PMID 10336991, 11707436, 12706724, 8993162
   Note: Note that this reaction is specific to beta-N-acetylhexosaminidase A and cannot be catalyzed by beta-N-acetylhexosaminidase B (or presumably beta-N-acetylhexosaminidase S). This is also a lumped reaction, representing the cleavage of GalNAc4S or GalNAc6S and N-acetylgalactosamine 4-sulfatase or 6-sulfatase. NCD

17. beta-galactosidase, lysosomal (GALASE8ly), EC 3.2.1.23
   Water + keratan sulfate I, degradation product 20 -> D-Galactose + keratan sulfate I, degradation product 21  (lysosome)
   Genes: (CTSA) and (GLB1) and (GALNS) and (NEU1) or (CTSA) and (GLB1)
   Evidence: PMID 11550799, 1755850, 1794986, 1953646, 2111707, 3143362, 39554, 7213753, 7575473, 8985184, 9020182, 9054950

18. beta-N-acetylhexosaminidase A, lysosomal (NACHEXA14ly)
   2 Water + keratan sulfate I, degradation product 21 -> proton + N-acetyl-D-glucosamine + sulfate + keratan sulfate I, degradation product 23  (lysosome)
   Genes: (HEXA) or (HEXA and HEXB)
   Evidence: PMID 10336991, 11707436, 12706724, 8993162
   Note: Note that this reaction is specific to beta-N-acetylhexosaminidase A and cannot be catalyzed by beta-N-acetylhexosaminidase B (or presumably beta-N-acetylhexosaminidase S). This is also a lumped reaction, representing the cleavage of GalNAc4S or GalNAc6S and N-acetylgalactosamine 4-sulfatase or 6-sulfatase. NCD

19. beta-galactosidase, lysosomal (GALASE9ly), EC 3.2.1.23
   Water + keratan sulfate I, degradation product 23 -> D-Galactose + keratan sulfate I, degradation product 24  (lysosome)
   Genes: (CTSA) and (GLB1) and (GALNS) and (NEU1) or (CTSA) and (GLB1)
   Evidence: PMID 11550799, 1755850, 1794986, 1953646, 2111707, 3143362, 39554, 7213753, 7575473, 8985184, 9020182, 9054950

20. beta-N-acetylhexosaminidase A, lysosomal (NACHEXA15ly)
   2 Water + keratan sulfate I, degradation product 24 -> proton + N-acetyl-D-glucosamine + sulfate + keratan sulfate I, degradation product 26  (lysosome)
   Genes: (HEXA) or (HEXA and HEXB)
   Evidence: PMID 10336991, 11707436, 12706724, 8993162
   Note: Note that this reaction is specific to beta-N-acetylhexosaminidase A and cannot be catalyzed by beta-N-acetylhexosaminidase B (or presumably beta-N-acetylhexosaminidase S). This is also a lumped reaction, representing the cleavage of GalNAc4S or GalNAc6S and N-acetylgalactosamine 4-sulfatase or 6-sulfatase. NCD

21. beta-galactosidase, lysosomal (GALASE10ly), EC 3.2.1.23
   Water + keratan sulfate I, degradation product 26 -> D-Galactose + keratan sulfate I, degradation product 27  (lysosome)
   Genes: (CTSA) and (GLB1) and (GALNS) and (NEU1) or (CTSA) and (GLB1)
   Evidence: PMID 11550799, 1755850, 1794986, 1953646, 2111707, 3143362, 39554, 7213753, 7575473, 8985184, 9020182, 9054950

22. beta-N-acetylhexosaminidase A, lysosomal (NACHEXA16ly)
   2 Water + keratan sulfate I, degradation product 27 -> proton + N-acetyl-D-glucosamine + sulfate + keratan sulfate I, degradation product 29  (lysosome)
   Genes: (HEXA) or (HEXA and HEXB)
   Evidence: PMID 10336991, 11707436, 12706724, 8993162
   Note: Note that this reaction is specific to beta-N-acetylhexosaminidase A and cannot be catalyzed by beta-N-acetylhexosaminidase B (or presumably beta-N-acetylhexosaminidase S). This is also a lumped reaction, representing the cleavage of GalNAc4S or GalNAc6S and N-acetylgalactosamine 4-sulfatase or 6-sulfatase. NCD

23. beta-galactosidase, lysosomal (GALASE11ly), EC 3.2.1.23
   Water + keratan sulfate I, degradation product 29 -> D-Galactose + keratan sulfate I, degradation product 30  (lysosome)
   Genes: (CTSA) and (GLB1) and (GALNS) and (NEU1) or (CTSA) and (GLB1)
   Evidence: PMID 11550799, 1755850, 1794986, 1953646, 2111707, 3143362, 39554, 7213753, 7575473, 8985184, 9020182, 9054950

24. beta-N-acetylhexosaminidase A, lysosomal (NACHEXA17ly)
   2 Water + keratan sulfate I, degradation product 30 -> proton + N-acetyl-D-glucosamine + sulfate + keratan sulfate I, degradation product 32  (lysosome)
   Genes: (HEXA) or (HEXA and HEXB)
   Evidence: PMID 10336991, 11707436, 12706724, 8993162
   Note: Note that this reaction is specific to beta-N-acetylhexosaminidase A and cannot be catalyzed by beta-N-acetylhexosaminidase B (or presumably beta-N-acetylhexosaminidase S). This is also a lumped reaction, representing the cleavage of GalNAc4S or GalNAc6S and N-acetylgalactosamine 4-sulfatase or 6-sulfatase. NCD

25. beta-galactosidase, lysosomal (GALASE12ly), EC 3.2.1.23
   Water + keratan sulfate I, degradation product 32 -> D-Galactose + keratan sulfate I, degradation product 33  (lysosome)
   Genes: (CTSA) and (GLB1) and (GALNS) and (NEU1) or (CTSA) and (GLB1)
   Evidence: PMID 11550799, 1755850, 1794986, 1953646, 2111707, 3143362, 39554, 7213753, 7575473, 8985184, 9020182, 9054950

26. beta-N-acetylhexosaminidase A, lysosomal (NACHEXA18ly)
   2 Water + keratan sulfate I, degradation product 33 -> proton + N-acetyl-D-glucosamine + sulfate + keratan sulfate I, degradation product 35  (lysosome)
   Genes: (HEXA) or (HEXA and HEXB)
   Evidence: PMID 10336991, 11707436, 12706724, 8993162
   Note: Note that this reaction is specific to beta-N-acetylhexosaminidase A and cannot be catalyzed by beta-N-acetylhexosaminidase B (or presumably beta-N-acetylhexosaminidase S). This is also a lumped reaction, representing the cleavage of GalNAc4S or GalNAc6S and N-acetylgalactosamine 4-sulfatase or 6-sulfatase. NCD

27. beta-galactosidase, lysosomal (GALASE13ly), EC 3.2.1.23
   Water + keratan sulfate I, degradation product 35 -> D-Galactose + keratan sulfate I, degradation product 36  (lysosome)
   Genes: (CTSA) and (GLB1) and (GALNS) and (NEU1) or (CTSA) and (GLB1)
   Evidence: PMID 11550799, 1755850, 1794986, 1953646, 2111707, 3143362, 39554, 7213753, 7575473, 8985184, 9020182, 9054950

28. beta-N-acetylhexosaminidase A, lysosomal (NACHEXA19ly)
   2 Water + keratan sulfate I, degradation product 36 -> proton + N-acetyl-D-glucosamine + sulfate + keratan sulfate I, degradation product 38  (lysosome)
   Genes: (HEXA) or (HEXA and HEXB)
   Evidence: PMID 10336991, 11707436, 12706724, 8993162
   Note: Note that this reaction is specific to beta-N-acetylhexosaminidase A and cannot be catalyzed by beta-N-acetylhexosaminidase B (or presumably beta-N-acetylhexosaminidase S). This is also a lumped reaction, representing the cleavage of GalNAc4S or GalNAc6S and N-acetylgalactosamine 4-sulfatase or 6-sulfatase. NCD

29. beta-galactosidase, lysosomal (GALASE14ly), EC 3.2.1.23
   Water + keratan sulfate I, degradation product 38 -> D-Galactose + keratan sulfate I, degradation product 39  (lysosome)
   Genes: (CTSA) and (GLB1) and (GALNS) and (NEU1) or (CTSA) and (GLB1)
   Evidence: PMID 11550799, 1755850, 1794986, 1953646, 2111707, 3143362, 39554, 7213753, 7575473, 8985184, 9020182, 9054950

30. beta-N-acetylhexosaminidase, lysosomal (NACHEX21ly), EC 3.2.1.52
   Water + keratan sulfate I, degradation product 39 -> N-acetyl-D-glucosamine + keratan sulfate I, degradation product 40  (lysosome)
   Genes: (HEXB) or (HEXA) or (HEXA and HEXB)
   Evidence: PMID 10336991, 11707436, 12706724, 8993162

31. beta-galactosidase, lysosomal (GALASE15ly), EC 3.2.1.23
   Water + keratan sulfate I, degradation product 40 -> D-Galactose + keratan sulfate I, degradation product 41  (lysosome)
   Genes: (CTSA) and (GLB1) and (GALNS) and (NEU1) or (CTSA) and (GLB1)
   Evidence: PMID 11550799, 1755850, 1794986, 1953646, 2111707, 3143362, 39554, 7213753, 7575473, 8985184, 9020182, 9054950

32. beta-N-acetylhexosaminidase, lysosomal (NACHEX22ly), EC 3.2.1.52
   Water + keratan sulfate I, degradation product 41 -> (alpha-D-mannosyl)2-beta-D-mannosyl-N-acetylglucosamine + N-acetyl-D-glucosamine  (lysosome)
   Genes: (HEXB) or (HEXA and HEXB) or (HEXA)
   Evidence: PMID 10336991, 11707436, 12706724, 8993162

33. N-acetylglucosamine-6-sulfatase, lysosomal (S6TASE11ly), EC 3.1.6.14
   Water + keratan sulfate I, degradation product 6 <-> proton + sulfate + keratan sulfate I, degradation product 7  (lysosome)
   Genes: GNS
   Evidence: PMID 3196333, 3689314, 3689315

34. beta-N-acetylhexosaminidase, lysosomal (NACHEX10ly), EC 3.2.1.52
   2 Water + keratan sulfate I, degradation product 7 -> 2 N-acetyl-D-glucosamine + keratan sulfate I, degradation product 8  (lysosome)
   Genes: (HEXB) or (HEXA) or (HEXA and HEXB)
   Evidence: PMID 10336991, 11707436, 12706724, 8993162

35. N-acetylglucosamine-6-sulfatase, lysosomal (S6TASE12ly), EC 3.1.6.14
   Water + keratan sulfate I, degradation product 9 <-> proton + sulfate + keratan sulfate I, degradation product 10  (lysosome)
   Genes: GNS
   Evidence: PMID 3196333, 3689314, 3689315

36. beta-N-acetylhexosaminidase, lysosomal (NACHEX11ly), EC 3.2.1.52
   Water + keratan sulfate I, degradation product 10 -> N-acetyl-D-glucosamine + keratan sulfate I, degradation product 11  (lysosome)
   Genes: (HEXA) or (HEXA and HEXB) or (HEXB)
   Evidence: PMID 10336991, 11707436, 12706724, 8993162

37. N-acetylglucosamine-6-sulfatase, lysosomal (S6TASE13ly), EC 3.1.6.14
   Water + keratan sulfate I, degradation product 12 <-> proton + sulfate + keratan sulfate I, degradation product 13  (lysosome)
   Genes: GNS
   Evidence: PMID 3196333, 3689314, 3689315

38. beta-N-acetylhexosaminidase, lysosomal (NACHEX12ly), EC 3.2.1.52
   Water + keratan sulfate I, degradation product 13 -> N-acetyl-D-glucosamine + keratan sulfate I, degradation product 14  (lysosome)
   Genes: (HEXB) or (HEXA) or (HEXA and HEXB)
   Evidence: PMID 10336991, 11707436, 12706724, 8993162

39. N-acetylglucosamine-6-sulfatase, lysosomal (S6TASE14ly), EC 3.1.6.14
   Water + keratan sulfate I, degradation product 15 <-> proton + sulfate + keratan sulfate I, degradation product 16  (lysosome)
   Genes: GNS
   Evidence: PMID 3196333, 3689314, 3689315

40. beta-N-acetylhexosaminidase, lysosomal (NACHEX13ly), EC 3.2.1.52
   Water + keratan sulfate I, degradation product 16 -> N-acetyl-D-glucosamine + keratan sulfate I, degradation product 17  (lysosome)
   Genes: (HEXB) or (HEXA) or (HEXA and HEXB)
   Evidence: PMID 10336991, 11707436, 12706724, 8993162

41. N-acetylglucosamine-6-sulfatase, lysosomal (S6TASE15ly), EC 3.1.6.14
   Water + keratan sulfate I, degradation product 18 <-> proton + sulfate + keratan sulfate I, degradation product 19  (lysosome)
   Genes: GNS
   Evidence: PMID 3196333, 3689314, 3689315

42. beta-N-acetylhexosaminidase, lysosomal (NACHEX14ly), EC 3.2.1.52
   Water + keratan sulfate I, degradation product 19 -> N-acetyl-D-glucosamine + keratan sulfate I, degradation product 20  (lysosome)
   Genes: (HEXA and HEXB) or (HEXB) or (HEXA)
   Evidence: PMID 10336991, 11707436, 12706724, 8993162

43. N-acetylglucosamine-6-sulfatase, lysosomal (S6TASE16ly), EC 3.1.6.14
   Water + keratan sulfate I, degradation product 21 <-> proton + sulfate + keratan sulfate I, degradation product 22  (lysosome)
   Genes: GNS
   Evidence: PMID 3196333, 3689314, 3689315

44. beta-N-acetylhexosaminidase, lysosomal (NACHEX15ly), EC 3.2.1.52
   Water + keratan sulfate I, degradation product 22 -> N-acetyl-D-glucosamine + keratan sulfate I, degradation product 23  (lysosome)
   Genes: (HEXA and HEXB) or (HEXB) or (HEXA)
   Evidence: PMID 10336991, 11707436, 12706724, 8993162

45. N-acetylglucosamine-6-sulfatase, lysosomal (S6TASE17ly), EC 3.1.6.14
   Water + keratan sulfate I, degradation product 24 <-> proton + sulfate + keratan sulfate I, degradation product 25  (lysosome)
   Genes: GNS
   Evidence: PMID 3196333, 3689314, 3689315

46. beta-N-acetylhexosaminidase, lysosomal (NACHEX16ly), EC 3.2.1.52
   Water + keratan sulfate I, degradation product 25 -> N-acetyl-D-glucosamine + keratan sulfate I, degradation product 26  (lysosome)
   Genes: (HEXA and HEXB) or (HEXB) or (HEXA)
   Evidence: PMID 10336991, 11707436, 12706724, 8993162

47. N-acetylglucosamine-6-sulfatase, lysosomal (S6TASE18ly), EC 3.1.6.14
   Water + keratan sulfate I, degradation product 27 <-> proton + sulfate + keratan sulfate I, degradation product 28  (lysosome)
   Genes: GNS
   Evidence: PMID 3196333, 3689314, 3689315

48. beta-N-acetylhexosaminidase, lysosomal (NACHEX17ly), EC 3.2.1.52
   Water + keratan sulfate I, degradation product 28 -> N-acetyl-D-glucosamine + keratan sulfate I, degradation product 29  (lysosome)
   Genes: (HEXB) or (HEXA) or (HEXA and HEXB)
   Evidence: PMID 10336991, 11707436, 12706724, 8993162

49. N-acetylglucosamine-6-sulfatase, lysosomal (S6TASE19ly), EC 3.1.6.14
   Water + keratan sulfate I, degradation product 30 <-> proton + sulfate + keratan sulfate I, degradation product 31  (lysosome)
   Genes: GNS
   Evidence: PMID 3196333, 3689314, 3689315

50. beta-N-acetylhexosaminidase, lysosomal (NACHEX18ly), EC 3.2.1.52
   Water + keratan sulfate I, degradation product 31 -> N-acetyl-D-glucosamine + keratan sulfate I, degradation product 32  (lysosome)
   Genes: (HEXA) or (HEXA and HEXB) or (HEXB)
   Evidence: PMID 10336991, 11707436, 12706724, 8993162

51. N-acetylglucosamine-6-sulfatase, lysosomal (S6TASE20ly), EC 3.1.6.14
   Water + keratan sulfate I, degradation product 33 <-> proton + sulfate + keratan sulfate I, degradation product 34  (lysosome)
   Genes: GNS
   Evidence: PMID 3196333, 3689314, 3689315

52. beta-N-acetylhexosaminidase, lysosomal (NACHEX19ly), EC 3.2.1.52
   Water + keratan sulfate I, degradation product 34 -> N-acetyl-D-glucosamine + keratan sulfate I, degradation product 35  (lysosome)
   Genes: (HEXB) or (HEXA and HEXB) or (HEXA)
   Evidence: PMID 10336991, 11707436, 12706724, 8993162

53. N-acetylglucosamine-6-sulfatase, lysosomal (S6TASE21ly), EC 3.1.6.14
   Water + keratan sulfate I, degradation product 36 <-> proton + sulfate + keratan sulfate I, degradation product 37  (lysosome)
   Genes: GNS
   Evidence: PMID 3196333, 3689314, 3689315

54. beta-N-acetylhexosaminidase, lysosomal (NACHEX20ly), EC 3.2.1.52
   Water + keratan sulfate I, degradation product 37 -> N-acetyl-D-glucosamine + keratan sulfate I, degradation product 38  (lysosome)
   Genes: (HEXA and HEXB) or (HEXB) or (HEXA)
   Evidence: PMID 10336991, 11707436, 12706724, 8993162

55. galactose-6-sulfate sulfatase, lysosomal (S6TASE22ly), EC 3.1.6.4
   Water + keratan sulfate II (core 2-linked), degradation product 1 <-> proton + sulfate + keratan sulfate II (core 2-linked), degradation product 2  (lysosome)
   Genes: (CTSA) and (GLB1) and (GALNS) and (NEU1)
   Evidence: PMID 11550799, 1755850, 1794986, 1953646, 2111707, 3143362, 39554, 7213753, 7575473, 8985184, 9020182, 9054950

56. beta-galactosidase, lysosomal (GALASE16ly), EC 3.2.1.23
   2 Water + keratan sulfate II (core 2-linked), degradation product 2 -> 2 D-Galactose + keratan sulfate II (core 2-linked), degradation product 3  (lysosome)
   Genes: (CTSA) and (GLB1) and (GALNS) and (NEU1) or (CTSA) and (GLB1)
   Evidence: PMID 11550799, 1755850, 1794986, 1953646, 2111707, 3143362, 39554, 7213753, 7575473, 8985184, 9020182, 9054950

57. beta-N-acetylhexosaminidase A, lysosomal (NACHEXA20ly)
   2 Water + keratan sulfate II (core 2-linked), degradation product 3 -> proton + N-acetyl-D-glucosamine + sulfate + keratan sulfate II (core 2-linked), degradation product 5  (lysosome)
   Genes: (HEXA) or (HEXA and HEXB)
   Evidence: PMID 10336991, 11707436, 12706724, 8993162
   Note: Note that this reaction is specific to beta-N-acetylhexosaminidase A and cannot be catalyzed by beta-N-acetylhexosaminidase B (or presumably beta-N-acetylhexosaminidase S). This is also a lumped reaction, representing the cleavage of GalNAc4S or GalNAc6S and N-acetylgalactosamine 4-sulfatase or 6-sulfatase. NCD

58. beta-galactosidase, lysosomal (GALASE17ly), EC 3.2.1.23
   Water + keratan sulfate II (core 2-linked), degradation product 5 -> D-Galactose + keratan sulfate II (core 2-linked), degradation product 6  (lysosome)
   Genes: (CTSA) and (GLB1) and (GALNS) and (NEU1) or (CTSA) and (GLB1)
   Evidence: PMID 11550799, 1755850, 1794986, 1953646, 2111707, 3143362, 39554, 7213753, 7575473, 8985184, 9020182, 9054950

59. beta-N-acetylhexosaminidase A, lysosomal (NACHEXA21ly)
   2 Water + keratan sulfate II (core 2-linked), degradation product 6 -> proton + N-acetyl-D-glucosamine + sulfate + keratan sulfate II (core 2-linked), degradation product 8  (lysosome)
   Genes: (HEXA) or (HEXA and HEXB)
   Evidence: PMID 10336991, 11707436, 12706724, 8993162
   Note: Note that this reaction is specific to beta-N-acetylhexosaminidase A and cannot be catalyzed by beta-N-acetylhexosaminidase B (or presumably beta-N-acetylhexosaminidase S). This is also a lumped reaction, representing the cleavage of GalNAc4S or GalNAc6S and N-acetylgalactosamine 4-sulfatase or 6-sulfatase. NCD

60. beta-galactosidase, lysosomal (GALASE18ly), EC 3.2.1.23
   Water + keratan sulfate II (core 2-linked), degradation product 8 -> D-Galactose + keratan sulfate II (core 2-linked), degradation product 9  (lysosome)
   Genes: (CTSA) and (GLB1) and (GALNS) and (NEU1) or (CTSA) and (GLB1)
   Evidence: PMID 11550799, 1755850, 1794986, 1953646, 2111707, 3143362, 39554, 7213753, 7575473, 8985184, 9020182, 9054950

61. beta-N-acetylhexosaminidase, lysosomal (NACHEX25ly), EC 3.2.1.52
   Water + keratan sulfate II (core 2-linked), degradation product 9 -> N-acetyl-D-glucosamine + F1alpha  (lysosome)
   Genes: (HEXA and HEXB) or (HEXA) or (HEXB)
   Evidence: PMID 10336991, 11707436, 12706724, 8993162

62. beta-galactosidase, lysosomal (GALASE19ly), EC 3.2.1.18
   Water + F1alpha -> D-Galactose + Core 6  (lysosome)
   Genes: (CTSA) and (GLB1) and (GALNS) and (NEU1) or (CTSA) and (GLB1)
   Evidence: PMID 11550799, 1755850, 1794986, 1953646, 2111707, 3143362, 39554, 7213753, 7575473, 8985184, 9020182, 9054950

63. N-acetylglucosaminidase, lysosomal (NAGLCAly)
   Water + Core 6 -> N-acetyl-D-glucosamine + Tn antigen  (lysosome)
   Note: EC 3.2.1.- This reaction is my best guess at how the GlcNAc-beta-1,6-GalNAc linkage is cleaved. NCD

64. N-acetylgalactosaminidase, alpha- (NAGA2ly), EC 3.2.1.49
   proton + Tn antigen + UDP -> protein-linked serine or threonine residue (O-glycosylation site) + UDP-N-acetyl-D-galactosamine(2-)  (lysosome)
   Genes: NAGA
   Evidence: PMID 2174888, 2551294
   Note: Alpha-galactosidase B NJ

65. N-acetylglucosamine-6-sulfatase, lysosomal (S6TASE23ly), EC 3.1.6.14
   Water + keratan sulfate II (core 2-linked), degradation product 3 <-> proton + sulfate + keratan sulfate II (core 2-linked), degradation product 4  (lysosome)
   Genes: GNS
   Evidence: PMID 3196333, 3689314, 3689315

66. beta-N-acetylhexosaminidase, lysosomal (NACHEX23ly), EC 3.2.1.52
   Water + keratan sulfate II (core 2-linked), degradation product 4 -> N-acetyl-D-glucosamine + keratan sulfate II (core 2-linked), degradation product 5  (lysosome)
   Genes: (HEXA and HEXB) or (HEXA) or (HEXB)
   Evidence: PMID 10336991, 11707436, 12706724, 8993162

67. N-acetylglucosamine-6-sulfatase, lysosomal (S6TASE24ly), EC 3.1.6.14
   Water + keratan sulfate II (core 2-linked), degradation product 6 <-> proton + sulfate + keratan sulfate II (core 2-linked), degradation product 7  (lysosome)
   Genes: GNS
   Evidence: PMID 3196333, 3689314, 3689315

68. beta-N-acetylhexosaminidase, lysosomal (NACHEX24ly), EC 3.2.1.52
   Water + keratan sulfate II (core 2-linked), degradation product 7 -> N-acetyl-D-glucosamine + keratan sulfate II (core 2-linked), degradation product 8  (lysosome)
   Genes: (HEXB) or (HEXA) or (HEXA and HEXB)
   Evidence: PMID 10336991, 11707436, 12706724, 8993162

69. galactose-6-sulfate sulfatase, lysosomal (S6TASE25ly), EC 3.1.6.4
   Water + keratan sulfate II (core 4-linked), degradation product 1 <-> proton + sulfate + keratan sulfate II (core 4-linked), degradation product 2  (lysosome)
   Genes: (CTSA) and (GLB1) and (GALNS) and (NEU1)
   Evidence: PMID 11550799, 1755850, 1794986, 1953646, 2111707, 3143362, 39554, 7213753, 7575473, 8985184, 9020182, 9054950

70. beta-galactosidase, lysosomal (GALASE20ly), EC 3.2.1.23
   2 Water + keratan sulfate II (core 4-linked), degradation product 2 -> 2 D-Galactose + keratan sulfate II (core 4-linked), degradation product 3  (lysosome)
   Genes: (CTSA) and (GLB1) and (GALNS) and (NEU1) or (CTSA) and (GLB1)
   Evidence: PMID 11550799, 1755850, 1794986, 1953646, 2111707, 3143362, 39554, 7213753, 7575473, 8985184, 9020182, 9054950

71. beta-N-acetylhexosaminidase A, lysosomal (NACHEXA22ly)
   3 Water + keratan sulfate II (core 4-linked), degradation product 3 -> proton + 2 N-acetyl-D-glucosamine + sulfate + keratan sulfate II (core 2-linked), degradation product 5  (lysosome)
   Genes: (HEXA) or (HEXA and HEXB)
   Evidence: PMID 10336991, 11707436, 12706724, 8993162
   Note: Note that this reaction is specific to beta-N-acetylhexosaminidase A and cannot be catalyzed by beta-N-acetylhexosaminidase B (or presumably beta-N-acetylhexosaminidase S). This is also a lumped reaction, representing the cleavage of GalNAc4S or GalNAc6S and N-acetylgalactosamine 4-sulfatase or 6-sulfatase. NCD

72. N-acetylglucosamine-6-sulfatase, lysosomal (S6TASE26ly), EC 3.1.6.14
   Water + keratan sulfate II (core 4-linked), degradation product 3 <-> proton + sulfate + keratan sulfate II (core 4-linked), degradation product 4  (lysosome)
   Genes: GNS
   Evidence: PMID 3196333, 3689314, 3689315

73. beta-N-acetylhexosaminidase, lysosomal (NACHEX26ly), EC 3.2.1.52
   2 Water + keratan sulfate II (core 4-linked), degradation product 4 -> 2 N-acetyl-D-glucosamine + keratan sulfate II (core 2-linked), degradation product 5  (lysosome)
   Genes: (HEXA and HEXB) or (HEXA) or (HEXB)
   Evidence: PMID 10336991, 11707436, 12706724, 8993162

74. sialidase, lysosomal (SIAASE3ly), EC 3.2.1.18
   Water + keratan sulfate II (core 2-linked) -> N-acetylneuraminate + keratan sulfate II (core 2-linked), degradation product 1  (lysosome)
   Genes: (CTSA) and (GLB1) and (GALNS) and (NEU1)
   Evidence: PMID 11550799, 1755850, 1794986, 1953646, 2111707, 3143362, 39554, 7213753, 7575473, 8985184, 9020182, 9054950

75. sialidase, lysosomal (SIAASE4ly), EC 3.2.1.18
   Water + keratan sulfate II (core 4-linked) -> N-acetylneuraminate + keratan sulfate II (core 4-linked), degradation product 1  (lysosome)
   Genes: (CTSA) and (GLB1) and (GALNS) and (NEU1)
   Evidence: PMID 11550799, 1755850, 1794986, 1953646, 2111707, 3143362, 39554, 7213753, 7575473, 8985184, 9020182, 9054950